One subsystem of Path2Models BMID000000142082, a genome-scale metabolic model of Nocardia brasiliensis ATCC 700358: 25 reactions and 17 genes.
The model assigns no subsystems; reactions are grouped by the KEGG pathway of their KEGG reaction, so a group may be only a fragment of its pathway. Arrows are two-way because the pipeline did not curate directions.

- H(+) + NADH(2-) + folate <=> dihydrofolate(2-) + NAD(+) in the intracellular. dihydrofolate:NAD+ oxidoreductase (EC 1.5.1.3), encoded by O3I_037805.
- H(+) + NADH(2-) + dihydrofolate(2-) <=> (6S)-5,6,7,8-tetrahydrofolate + NAD(+) in the intracellular. 5,6,7,8-tetrahydrofolate:NAD+ oxidoreductase (EC 1.5.1.3), encoded by O3I_037805.
- 2 H(+) + 2 NADH(2-) + folate <=> (6S)-5,6,7,8-tetrahydrofolate + 2 NAD(+) in the intracellular. 5,6,7,8-tetrahydrofolate:NAD+ oxidoreductase (EC 1.5.1.3), encoded by O3I_037805.
- H(+) + dihydrofolate(2-) + NADPH <=> NADP(+) + (6S)-5,6,7,8-tetrahydrofolate in the intracellular. 5,6,7,8-tetrahydrofolate:NADP+ oxidoreductase (EC 1.5.1.3), encoded by O3I_037805.
- H(+) + NADPH + folate <=> dihydrofolate(2-) + NADP(+) in the intracellular. dihydrofolate:NADP+ oxidoreductase (EC 1.5.1.3), encoded by O3I_037805.
- H(+) + dihydrofolate(2-) + ADP + phosphate <=> ATP + L-glutamate + 7,8-dihydropteroate in the intracellular. 7,8-dihydropteroate:L-glutamate ligase (ADP-forming) (EC 6.3.2.12, 6.3.2.17), encoded by O3I_009015.
- 2-Amino-4-hydroxy-6-hydroxymethyl-7,8-dihydropteridine diphosphate + 4-aminobenzoate <=> diphosphate(3-) + 7,8-dihydropteroate in the intracellular. 2-amino-4-hydroxy-6-hydroxymethyl-7,8-dihydropteridine-diphosphate:4-aminobenzoate 2-amino-4-hydroxydihydropteridine-6-methenyltransferase (EC 2.5.1.15), encoded by O3I_002225 or O3I_035840.
- H2O + 7,8-dihydropteroate <=> 4-aminobenzoate + 2-amino-6-(hydroxymethyl)-7,8-dihydropteridin-4-ol in the intracellular. 2-amino-4-hydroxy-6-hydroxymethyl-7,8-dihydropteridine:4-aminobenzoate 2-amino-4-hydroxydihydropteridine-6-methenyltransferase (EC 2.5.1.15), encoded by O3I_002225 or O3I_035840.
- H(+) + 2-Amino-4-hydroxy-6-hydroxymethyl-7,8-dihydropteridine diphosphate + AMP <=> ATP + 2-amino-6-(hydroxymethyl)-7,8-dihydropteridin-4-ol in the intracellular. ATP:2-amino-4-hydroxy-6-hydroxymethyl-7,8-dihydropteridine 6'-pyrophosphotransferase (EC 2.7.6.3), encoded by O3I_002235.
- 7,8-dihydroneopterin <=> glycolaldehyde + 2-amino-6-(hydroxymethyl)-7,8-dihydropteridin-4-ol in the intracellular. 2-amino-4-hydroxy-6-(D-erythro-1,2,3-trihydroxypropyl)-7,8-dihydropteridine glycolaldehyde-lyase (EC 4.1.2.25), encoded by O3I_002230.
- H(+) + pyruvate + 4-aminobenzoate <=> 4-amino-4-deoxychorismate(1-) in the intracellular. 4-amino-4-deoxychorismate pyruvate-lyase (EC 4.1.3.38), encoded by O3I_003275.
- chorismate(2-) + L-glutamine zwitterion <=> 4-amino-4-deoxychorismate(1-) + L-glutamate in the intracellular. chorismate:L-glutamine aminotransferase (EC 2.6.1.85), encoded by O3I_010370.
- Tetrahydrofolyl-[Glu](n) + ATP + L-glutamate <=> Tetrahydrofolyl-[Glu](n) + ADP + phosphate in the intracellular. Tetrahydrofolyl-[Glu](n):L-glutamate gamma-ligase (ADP-forming) (EC 6.3.2.17), encoded by O3I_009015.
- ATP + (6S)-5,6,7,8-tetrahydrofolate + L-glutamate <=> a tetrahydrofolate-glutamate + ADP + phosphate in the intracellular. Tetrahydrofolate:L-glutamate gamma-ligase (ADP-forming) (EC 6.3.2.17), encoded by O3I_009015.
- H2O + GTP <=> diphosphate(3-) + cyclic pyranopterin monophosphate hydrate in the intracellular. GTP 8,9-lyase (cyclic pyranopterin monophosphate-forming) (EC 4.1.99.18), encoded by O3I_032395.
- cyclic pyranopterin monophosphate hydrate + 2 a sulfur acceptor <=> Molybdopterin in the intracellular. R09395, encoded by O3I_032410.
- 2 H(+) + 2 NADPH + folate <=> 2 NADP(+) + (6S)-5,6,7,8-tetrahydrofolate in the intracellular. 5,6,7,8-tetrahydrofolate:NADP+ oxidoreductase (EC 1.5.1.3), encoded by O3I_037805.
- H(+) + H2O + GTP <=> Formamidopyrimidine nucleoside triphosphate in the intracellular. GTP 8,9-hydrolase (EC 3.5.4.16), encoded by O3I_002220.
- H2O + Formamidopyrimidine nucleoside triphosphate <=> 2 H(+) + formate + triaminopyrimidine triphosphate in the intracellular. formamidopyrimidine nucleoside triphosphate amidohydrolase (EC 3.5.4.16), encoded by O3I_002220.
- H(+) + triaminopyrimidine triphosphate <=> 2,5-Diamino-6-(5'-triphosphoryl-3',4'-trihydroxy-2'-oxopentyl)- amino-4-oxopyrimidine in the intracellular. 2,5-Diaminopyrimidine nucleoside triphosphate mutase (EC 3.5.4.16), encoded by O3I_002220.
- H(+) + H2O + 7,8-dihydroneopterin 3'-triphosphate(4-) <=> 2,5-Diamino-6-(5'-triphosphoryl-3',4'-trihydroxy-2'-oxopentyl)- amino-4-oxopyrimidine in the intracellular. 2-Amino-4-hydroxy-6-(erythro-1,2,3-trihydroxypropyl) dihydropteridine triphosphate hydrolase (EC 3.5.4.16), encoded by O3I_002220.
- H(+) + H2O + 7-cyano-7-deazaguanine + ADP + phosphate <=> NH4(+) + ATP + 7-carboxy-7-deazaguanine in the intracellular. 7-carboxy-7-carbaguanine:ammonia ligase (ADP-forming) (EC 6.3.4.20), encoded by O3I_023490.
- 3 H2O + 7,8-dihydroneopterin 3'-triphosphate(4-) <=> 2 H(+) + 3 phosphate + 7,8-dihydroneopterin in the intracellular. 2-Amino-4-hydroxy-6-(erythro-1,2,3-trihydroxypropyl) dihydropteridine triphosphate phosphohydrolase (alkaline optimum) (EC 3.1.3.1), encoded by O3I_005360 or O3I_011415 or O3I_028470 or O3I_034135.
- H(+) + triphosphate(4-) + 6-pyruvoyl-5,6,7,8-tetrahydropterin <=> H(+) + 7,8-dihydroneopterin 3'-triphosphate(4-) in the intracellular. 2-amino-4-hydroxy-6-(erythro-1,2,3-trihydroxypropyl) dihydropteridine triphosphate lyase (EC 4.2.3.12), encoded by O3I_023505.
- H(+) + H2O + 7,8-dihydroneopterin 3'-triphosphate(4-) <=> 2 H(+) + 6-carboxy-5,6,7,8-tetrahydropterin + triphosphate(4-) + acetaldehyde in the intracellular. 7,8-dihydroneopterin 3'-triphosphate acetaldehyde-lyase (6-carboxy-5,6,7,8-tetrahydropterin and triphosphate-forming) (EC 4.1.2.50), encoded by O3I_023505.

Genes: O3I_037805, O3I_010370, O3I_003275, O3I_009015, O3I_002225, O3I_035840, O3I_002235, O3I_002230, O3I_002220, O3I_005360, O3I_011415, O3I_028470, O3I_034135, O3I_023505, O3I_032395, O3I_032410, O3I_023490

Subsystem: Folate biosynthesis